One subsystem of Path2Models BMID000000141998, a genome-scale metabolic model of Drosophila melanogaster: 7 reactions.
The model assigns no subsystems; reactions are grouped by the KEGG pathway of their KEGG reaction, so a group may be only a fragment of its pathway. Arrows are two-way because the pipeline did not curate directions.

1. p-coumaroyl-CoA:quinate hydroxycinnamoyltransferase, EC 2.3.1.133
   CoA + trans-5-O-(4-coumaroyl)-D-quinate ⇌ 4-coumaroyl-CoA + (-)-quinate  (intracellular)

2. 4-Coumaroyl-CoA:shikimate O-(hydroxycinnamoyl)transferase, EC 2.3.1.133
   CoA + 4-coumaroylshikimate ⇌ 4-coumaroyl-CoA + shikimate  (intracellular)

3. 5-O-caffeoylshikimic acid:shikimate hydroxycinnamoyltransferase, EC 2.3.1.133, 3.1.2.-
   CoA + caffeoylshikimate ⇌ caffeoyl-CoA + shikimate  (intracellular)

4. Caffeoyl-CoA:quinate O-(3,4-dihydroxycinnamoyl)transferase, EC 2.3.1.133, 2.3.1.99, 3.1.2.-
   CoA + chlorogenate ⇌ caffeoyl-CoA + (-)-quinate  (intracellular)

5. S-Adenosyl-L-methionine:caffeoyl-CoA 3-O-methyltransferase, EC 2.1.1.104
   H(+) + S-adenosyl-L-homocysteine + feruloyl-CoA ⇌ S-adenosyl-L-methionine + caffeoyl-CoA  (intracellular)

6. trans-5-O-(4-coumaroyl)-D-shikimate,NADPH:oxygen oxidoreductase (3'-hydorxylating), EC 1.14.13.36
   H2O + caffeoylshikimate + NADP(+) ⇌ H(+) + 4-coumaroylshikimate + dioxygen + NADPH  (intracellular)

7. trans-5-O-(4-coumaroyl)-D-quinate,NADPH:oxygen oxidoreductase (3'-hydorxylating), EC 1.14.13.36
   H(+) + trans-5-O-(4-coumaroyl)-D-quinate + dioxygen + NADPH ⇌ chlorogenate + H2O + NADP(+)  (intracellular)

Subsystem: Stilbenoid, diarylheptanoid and gingerol biosynthesis